SRR9206489.asm1 (Gibbons-Lab/2021_microbiome_course_data): Lysine biosynthesis
Organism: an organism or community that the file does not name
5 reactions and 4 genes.
The model file names no subsystems; reactions are grouped by the subsystem or pathway that their identifiers have in BiGG, VMH, KEGG or MetaCyc, so a group may be only a fragment of its pathway.

1. Dihydrodipicolinate reductase (NADH) reversible, EC 1.3.1.26
   2,3-Dihydrodipicolinate + H+ + NADH -> NAD+ + 2,3,4,5-Tetrahydrodipicolinate  (cytosol)
   Genes: k141_121_110

2. L-2,3,4,5-tetrahydrodipicolinate N2-acetyltransferase, EC 2.3.1.-, 2.3.1.89
   Acetyl-CoA + H2O + 2,3,4,5-Tetrahydrodipicolinate <-> CoA + N-Acetyl-L-2-amino-6-oxopimelate  (cytosol)
   Genes: k141_74_18

3. E N-acetyl-L,L-diaminopimelate aminotransferase, EC 2.6.1.-
   L-Glutamate + N-Acetyl-L-2-amino-6-oxopimelate <-> 2-Oxoglutarate + N6-Acetyl-LL-2,6-diaminoheptanedioate  (cytosol)
   Genes: k141_7_79

4. AACT
   Acetyl-CoA + 2-Oxoglutarate + H2O + 2 H+ <-> CoA + 2 Hydroxybutane 1 2 4 tricarboxylate C7H7O7  (cytosol)
   Genes: k141_28_58

5. HICITD
   Homoisocitrate C7H7O7 + NAD+ <-> 2 Oxoadipate + CO2 + 3 H+ + NADH  (cytosol)
   Genes: k141_28_58

Genes: k141_28_58, k141_7_79, k141_121_110, k141_74_18